D-Glutamine and D-glutamate metabolism in an organism or community that the file does not name
Subsystem of bin1_SPAdes_re-assembly_contigs.fa_assembly.RAST.mdl (vicru93/Community-scale-metabolic-modelling-in-AD), a genome-scale metabolic model of an organism or community that the file does not name. It holds 3 reactions and 8 genes.
The model file names no subsystems; reactions are grouped by the subsystem or pathway that their identifiers have in BiGG, VMH, KEGG or MetaCyc, so a group may be only a fragment of its pathway.

- ATP + L-Alanine + UDP-MurNAc => ADP + Phosphate + H+ + UDP-N-acetylmuramoyl-L-alanine in the cytosol. UDP-N-acetylmuramate:L-alanine ligase (ADP-forming) (EC 6.3.2.8), encoded by bin1_SPAdes_re-assembly_contigs.fa_assembly.RAST.CDS.1473 and bin1_SPAdes_re-assembly_contigs.fa_assembly.RAST.CDS.1473_mRNA and bin1_SPAdes_re-assembly_contigs.fa_assembly.RAST.CDS.1537_mRNA and bin1_SPAdes_re-assembly_contigs.fa_assembly.RAST.CDS.1537. Rhea 23375, 23373; KEGG R03193; MetaNetX MNXR141024, MNXR138901.
- ATP + D-Glutamate + UDP-N-acetylmuramoyl-L-alanine => ADP + Phosphate + H+ + UDP-N-acetylmuramoyl-L-alanyl-D-glutamate in the cytosol. UDP-N-acetylmuramoyl-L-alanine:D-glutamate ligase(ADP-forming) (EC 6.3.2.9), no gene assigned. Rhea 16432, 16430; KEGG R02783; MetaNetX MNXR105038, MNXR138900.
- L-Glutamate <=> D-Glutamate in the cytosol. glutamate racemase (EC 5.1.1.3), encoded by bin1_SPAdes_re-assembly_contigs.fa_assembly.RAST.CDS.2041 and bin1_SPAdes_re-assembly_contigs.fa_assembly.RAST.CDS.1496_mRNA and bin1_SPAdes_re-assembly_contigs.fa_assembly.RAST.CDS.2041_mRNA and bin1_SPAdes_re-assembly_contigs.fa_assembly.RAST.CDS.1496. Rhea 12816; KEGG R00260; MetaNetX MNXR100288.

Genes: bin1_SPAdes_re-assembly_contigs.fa_assembly.RAST.CDS.1473, bin1_SPAdes_re-assembly_contigs.fa_assembly.RAST.CDS.1473_mRNA, bin1_SPAdes_re-assembly_contigs.fa_assembly.RAST.CDS.1537_mRNA, bin1_SPAdes_re-assembly_contigs.fa_assembly.RAST.CDS.1537, bin1_SPAdes_re-assembly_contigs.fa_assembly.RAST.CDS.2041, bin1_SPAdes_re-assembly_contigs.fa_assembly.RAST.CDS.1496_mRNA, bin1_SPAdes_re-assembly_contigs.fa_assembly.RAST.CDS.2041_mRNA, bin1_SPAdes_re-assembly_contigs.fa_assembly.RAST.CDS.1496